A KEGG organism pathway
Organism: Kluyvera genomosp. 3 (Prokaryotes > Bacteria > Enterobacteria > Kluyvera)
Projected from a reference pathway through KEGG orthologs, so not all of it need apply to this organism.
Only part of this genome's gene assignments is listed here. (part 2 of 3)

Reaction sequence 17 (genes listed for only part of it):
Step 2: 4-Phospho-L-aspartate <=> L-Aspartate 4-semialdehyde. L-Aspartate 4-semialdehyde + Orthophosphate + NADP+ <=> 4-Phospho-L-aspartate + NADPH + H+ (R02291, EC 1.2.1.11). Catalysed by aspartate-semialdehyde dehydrogenase: asd (GY169_02005), asd (GY169_11990).
Step 3: L-Aspartate 4-semialdehyde <=> L-2,4-Diaminobutanoate. L-Glutamate + L-Aspartate 4-semialdehyde <=> 2-Oxoglutarate + L-2,4-Diaminobutanoate (R06977, EC 2.6.1.76). Catalysed by diaminobutyrate-2-oxoglutarate transaminase: GY169_10430.
Step 4: L-2,4-Diaminobutanoate <=> N(gamma)-Acetyldiaminobutyrate. Reaction R06978.
Step 5: N(gamma)-Acetyldiaminobutyrate <=> Ectoine. Reaction R06979.

Further reactions:
- Acetyl-CoA <=> Malonyl-CoA. ATP + Acetyl-CoA + HCO3- <=> ADP + Orthophosphate + Malonyl-CoA (R00742, EC 6.4.1.2). Catalysed by acetyl-CoA carboxylase, biotin carboxylase subunit: accC (GY169_02730); acetyl-CoA carboxylase carboxyl transferase subunit alpha: accA (GY169_19065); acetyl-CoA carboxylase carboxyl transferase subunit beta: accD (GY169_07005); acetyl-CoA carboxylase biotin carboxyl carrier protein: accB (GY169_02735).
- 3-Hydroxypropionyl-CoA <=> Propenoyl-CoA. 3-Hydroxypropionyl-CoA <=> Propenoyl-CoA + H2O (R03045, EC 4.2.1.17). Catalysed by enoyl-CoA hydratase: GY169_11950; 3-hydroxyacyl-CoA dehydrogenase / enoyl-CoA hydratase / 3-hydroxybutyryl-CoA epimerase: fadJ; 3-hydroxyacyl-CoA dehydrogenase / enoyl-CoA hydratase / 3-hydroxybutyryl-CoA epimerase / enoyl-CoA isomerase: fadB.
- Crotonoyl-CoA <=> (S)-3-Hydroxybutanoyl-CoA. (S)-3-Hydroxybutanoyl-CoA <=> Crotonoyl-CoA + H2O (R03026, EC 4.2.1.17). Catalysed by enoyl-CoA hydratase: GY169_11950; 3-hydroxyacyl-CoA dehydrogenase / enoyl-CoA hydratase / 3-hydroxybutyryl-CoA epimerase: fadJ; 3-hydroxyacyl-CoA dehydrogenase / enoyl-CoA hydratase / 3-hydroxybutyryl-CoA epimerase / enoyl-CoA isomerase: fadB.
- (S)-3-Hydroxybutanoyl-CoA <=> Acetoacetyl-CoA. (S)-3-Hydroxybutanoyl-CoA + NAD+ <=> Acetoacetyl-CoA + NADH + H+ (R01975, EC 1.1.1.35). Catalysed by 3-hydroxyacyl-CoA dehydrogenase / enoyl-CoA hydratase / 3-hydroxybutyryl-CoA epimerase: fadJ; 3-hydroxyacyl-CoA dehydrogenase / enoyl-CoA hydratase / 3-hydroxybutyryl-CoA epimerase / enoyl-CoA isomerase: fadB.
- Acetoacetyl-CoA <=> Acetyl-CoA. 2 Acetyl-CoA <=> CoA + Acetoacetyl-CoA (R00238, EC 2.3.1.16, 2.3.1.9). Catalysed by acetyl-CoA C-acetyltransferase: GY169_04555; acetyl-CoA acyltransferase: fadI, fadA.
- 2-Hydroxymuconate <=> gamma-Oxalocrotonate (R03966, EC 5.3.2.6). Catalysed by 4-oxalocrotonate tautomerase: pptA (GY169_11900).
- 2-Hydroxy-5-methyl-cis,cis-muconate <=> 2-Oxo-5-methyl-cis-muconate (R05389, EC 5.3.2.6). Catalysed by 4-oxalocrotonate tautomerase: pptA.
- Oxaloacetate + Acetyl-CoA <=> Citrate. Citrate + CoA <=> Acetyl-CoA + H2O + Oxaloacetate (R00351, EC 2.3.3.1). Catalysed by citrate synthase: gltA (GY169_16765).
- Isocitrate <=> Oxalosuccinate. Isocitrate + NADP+ <=> Oxalosuccinate + NADPH + H+ (R01899, EC 1.1.1.42). Catalysed by isocitrate dehydrogenase: icd.
- Oxalosuccinate <=> 2-Oxoglutarate. Oxalosuccinate <=> 2-Oxoglutarate + CO2 (R00268, EC 1.1.1.42). Catalysed by isocitrate dehydrogenase: icd.
- 2-Oxoglutarate <=> L-Glutamate. L-Glutamate + NADP+ + H2O <=> 2-Oxoglutarate + Ammonia + NADPH + H+ (R00248, EC 1.4.1.13, 1.4.1.4). Catalysed by glutamate dehydrogenase (NADP+): gdhA (GY169_14090); glutamate synthase (NADPH) large chain: gltB (GY169_02920); glutamate synthase (NADPH) small chain: gltD (GY169_02915).
- L-Lysine <=> D-Lysine (R00460, EC 5.1.1.10). Catalysed by amino-acid racemase: GY169_04620.
- Delta1-Piperideine-2-carboxylate <=> L-Pipecolate. L-Pipecolate + NADP+ <=> Delta1-Piperideine-2-carboxylate + NADPH + H+ (R02203, EC 1.5.1.21). Catalysed by delta1-piperideine-2-carboxylate reductase: GY169_20460.
- 2-Oxoadipate <=> (R)-2-Hydroxyglutarate. 2-Oxoadipate + Oxygen <=> (R)-2-Hydroxyglutarate + CO2 (R13011, EC 1.13.11.93). Catalysed by 2-oxoadipate dioxygenase/decarboxylase: GY169_11045.
- Glycine <=> L-Serine. 5,10-Methylenetetrahydrofolate + Glycine + H2O <=> Tetrahydrofolate + L-Serine (R00945, EC 2.1.2.1). Catalysed by glycine hydroxymethyltransferase: GY169_05915.
- Hydroxypyruvate <=> D-Glycerate. D-Glycerate + NAD+ <=> Hydroxypyruvate + NADH + H+ (R01388, EC 1.1.1.81). Catalysed by glyoxylate/hydroxypyruvate/2-ketogluconate reductase: ghrB (GY169_01485); glyoxylate/hydroxypyruvate reductase: ghrA (GY169_14890).
- D-Glycerate <=> 2-Phospho-D-glycerate. D-Glycerate + ATP <=> 2-Phospho-D-glycerate + ADP (R08572, EC 2.7.1.165). Catalysed by glycerate 2-kinase: garK (GY169_03360), GY169_04955.
- 2-Phospho-D-glycerate <=> Phosphoenolpyruvate. 2-Phospho-D-glycerate <=> Phosphoenolpyruvate + H2O (R00658, EC 4.2.1.11). Catalysed by enolase 1/2/3: eno (GY169_04985).
- p-Tolualdehyde <=> Toluate. p-Tolualdehyde + NADP+ + H2O <=> Toluate + NADPH + H+ (R05289, EC 1.2.1.28). Catalysed by benzaldehyde dehydrogenase (NAD): GY169_12140.
- 2-Methylbenzaldehyde <=> o-Toluate. 2-Methylbenzaldehyde + NADP+ + H2O <=> o-Toluate + NADPH + H+ (R05663, EC 1.2.1.28). Catalysed by benzaldehyde dehydrogenase (NAD): GY169_12140.
- 3-Methylbenzaldehyde <=> m-Methylbenzoate. 3-Methylbenzaldehyde + NADP+ + H2O <=> m-Methylbenzoate + NADPH + H+ (R05664, EC 1.2.1.28). Catalysed by benzaldehyde dehydrogenase (NAD): GY169_12140.
- Acetate <=> Acetyl-CoA. ATP + Acetate + CoA <=> AMP + Diphosphate + Acetyl-CoA (R00235, EC 6.2.1.1). Catalysed by acetyl-CoA synthetase: acs (GY169_21770).
- CO2 <=> Formate. CO2 + Hydrogen <=> Formate (R12754, EC 1.17.98.5). Catalysed by formate dehydrogenase (hydrogenase) / hydrogen-dependent carbon dioxide reductase: fdhF (GY169_05220), fdhF (GY169_11490), fdhF (GY169_21755).
- 10-Formyltetrahydrofolate <=> 5,10-Methenyltetrahydrofolate. 5,10-Methenyltetrahydrofolate + H2O <=> 10-Formyltetrahydrofolate + H+ (R01655, EC 3.5.4.9). Catalysed by methylenetetrahydrofolate dehydrogenase (NADP+) / methenyltetrahydrofolate cyclohydrolase: folD (GY169_17425).
- 5,10-Methenyltetrahydrofolate <=> 5,10-Methylenetetrahydrofolate. 5,10-Methylenetetrahydrofolate + NADP+ <=> 5,10-Methenyltetrahydrofolate + NADPH (R01220, EC 1.5.1.5). Catalysed by methylenetetrahydrofolate dehydrogenase (NADP+) / methenyltetrahydrofolate cyclohydrolase: folD.
- 5,10-Methylenetetrahydrofolate <=> 5-Methyltetrahydrofolate. 5-Methyltetrahydrofolate + NAD+ <=> 5,10-Methylenetetrahydrofolate + NADH + H+ (R07168, EC 1.5.1.54). Catalysed by methylenetetrahydrofolate reductase (NADH): metF (GY169_22910).
- Naphthalene <=> cis-1,2-Dihydronaphthalene-1,2-diol. Naphthalene + Oxygen + NADH + H+ <=> cis-1,2-Dihydronaphthalene-1,2-diol + NAD+ (R02968, EC 1.14.12.12). Catalysed by naphthalene 1,2-dioxygenase ferredoxin component: GY169_11705; naphthalene 1,2-dioxygenase ferredoxin reductase component: GY169_11720.
- (2R)-3-Sulfolactate <=> 3-Sulfopyruvate. (2R)-3-Sulfolactate + NAD+ <=> 3-Sulfopyruvate + NADH + H+ (R07136, EC 1.1.1.37). Catalysed by malate dehydrogenase: mdh.
- D-Fructose 6-phosphate <=> D-Fructose 1,6-bisphosphate. ATP + D-Fructose 6-phosphate <=> ADP + D-Fructose 1,6-bisphosphate (R00756, EC 2.7.1.11). Catalysed by 6-phosphofructokinase 1: pfkA (GY169_23030); 6-phosphofructokinase 2: pfkB (GY169_10700).
- 6-Phospho-D-gluconate <=> 2-Dehydro-3-deoxy-6-phospho-D-gluconate. 6-Phospho-D-gluconate <=> 2-Dehydro-3-deoxy-6-phospho-D-gluconate + H2O (R02036, EC 4.2.1.12). Catalysed by phosphogluconate dehydratase: edd (GY169_09460).
- Oxaloacetate <=> Phosphoenolpyruvate. ATP + Oxaloacetate <=> ADP + Phosphoenolpyruvate + CO2 (R00341, EC 4.1.1.49). Catalysed by phosphoenolpyruvate carboxykinase (ATP): pckA (GY169_02130).
- (S)-Malate <=> Pyruvate + CO2. (S)-Malate + NADP+ <=> Pyruvate + CO2 + NADPH + H+ (R00216, EC 1.1.1.40). Catalysed by malate dehydrogenase (oxaloacetate-decarboxylating)(NADP+): maeB (GY169_06440).
- Benzaldehyde <=> Benzoate. Benzaldehyde + NAD+ + H2O <=> Benzoate + NADH + H+ (R01419, EC 1.2.1.28). Catalysed by benzaldehyde dehydrogenase (NAD): GY169_12140.
- Glycolate <=> Glyoxylate. Glycolate + NADP+ <=> Glyoxylate + NADPH + H+ (R00465, EC 1.1.1.79). Catalysed by glyoxylate/hydroxypyruvate/2-ketogluconate reductase: ghrB; glyoxylate/hydroxypyruvate reductase: ghrA.
- Succinate + 2-Hydroxy-2,4-pentadienoate <=> 2-Hydroxy-6-oxonona-2,4-diene-1,9-dioate. 2-Hydroxy-2,4-pentadienoate + Succinate <=> 2-Hydroxy-6-oxonona-2,4-diene-1,9-dioate + H2O (R02603, EC 3.7.1.14). Catalysed by 2-hydroxy-6-oxonona-2,4-dienedioate hydrolase: GY169_10875.
- (S)-Malate <=> Glyoxylate. (S)-Malate + CoA <=> Acetyl-CoA + H2O + Glyoxylate (R00472, EC 2.3.3.9). Catalysed by malate synthase: aceB (GY169_22125).
- Pyruvate <=> Phosphoenolpyruvate. ATP + Pyruvate <=> ADP + Phosphoenolpyruvate (R00200, EC 2.7.1.40). Catalysed by pyruvate kinase: pyk (GY169_09445), pykF (GY169_13020).
- Pyruvate <=> Acetyl-CoA. Pyruvate + CoA + NAD+ <=> Acetyl-CoA + CO2 + NADH + H+ (R00209, EC 1.2.1.104). Catalysed by pyruvate dehydrogenase E1 component: aceE (GY169_19435); dihydrolipoyl dehydrogenase: lpdA (GY169_19425); pyruvate dehydrogenase E2 component (dihydrolipoyllysine-residue acetyltransferase): aceF (GY169_19430).
- Pyruvate <=> Acetyl-CoA. Acetyl-CoA + Formate <=> CoA + Pyruvate (R00212, EC 2.3.1.54). Catalysed by formate C-acetyltransferase: pflB (GY169_15730).
- Pyruvate + Succinate semialdehyde <=> 2,4-Dihydroxyhept-2-enedioate. Succinate semialdehyde + Pyruvate <=> 2,4-Dihydroxyhept-2-enedioate (R01647, EC 4.1.2.52). Catalysed by 4-hydroxy-2-oxoheptanedioate aldolase: hpaI (GY169_18510).
- Succinate semialdehyde <=> Succinate. Succinate semialdehyde + NAD+ + H2O <=> Succinate + NADH + H+ (R00713, EC 1.2.1.16, 1.2.1.24). Catalysed by succinate-semialdehyde dehydrogenase / glutarate-semialdehyde dehydrogenase: GY169_02830, GY169_20505; succinate-semialdehyde dehydrogenase: sad (GY169_11405).
- Succinate semialdehyde <=> Succinate. Succinate semialdehyde + NADP+ + H2O <=> Succinate + NADPH + H+ (R00714, EC 1.2.1.16, 1.2.1.79). Catalysed by succinate-semialdehyde dehydrogenase / glutarate-semialdehyde dehydrogenase: GY169_02830, GY169_20505; succinate-semialdehyde dehydrogenase: sad.
- (S)-3-Hydroxybutanoyl-CoA <=> Acetoacetyl-CoA. (S)-3-Hydroxybutanoyl-CoA + NADP+ <=> Acetoacetyl-CoA + NADPH + H+ (R01976, EC 1.1.1.157). Catalysed by 3-hydroxybutyryl-CoA dehydrogenase: paaC.
- 4-Methylcatechol <=> 3-Methyl-cis,cis-hexadienedioate. 4-Methylcatechol + Oxygen <=> 3-Methyl-cis,cis-hexadienedioate (R05299, EC 1.13.11.1). Catalysed by catechol 1,2-dioxygenase: catA.
- 3-Methyl-cis,cis-hexadienedioate <=> 3-Methylmuconolactone (R09229, EC 5.5.1.1). Catalysed by muconate cycloisomerase: GY169_09935.
- L-Glutamate <=> L-Glutamine. 2 L-Glutamate + NADP+ <=> L-Glutamine + 2-Oxoglutarate + NADPH + H+ (R00114, EC 1.4.1.13). Catalysed by glutamate synthase (NADPH) large chain: gltB; glutamate synthase (NADPH) small chain: gltD.
- 2-Oxoglutarate <=> Succinyl-CoA. 2-Oxoglutarate + CoA + NAD+ <=> Succinyl-CoA + CO2 + NADH + H+ (R08549, EC 1.2.1.105). Catalysed by 2-oxoglutarate dehydrogenase E1 component: sucA (GY169_16740); dihydrolipoyl dehydrogenase: lpdA; 2-oxoglutarate dehydrogenase E2 component (dihydrolipoamide succinyltransferase): odhB (GY169_16735).
- 4-Aminobutanoate <=> Succinate semialdehyde. 4-Aminobutanoate + 2-Oxoglutarate <=> Succinate semialdehyde + L-Glutamate (R01648, EC 2.6.1.19). Catalysed by 4-aminobutyrate aminotransferase: GY169_01890.
- L-Glutamate <=> L-Glutamyl-tRNA(Glu). tRNA(Glu) + L-Glutamate + ATP <=> L-Glutamyl-tRNA(Glu) + Diphosphate + AMP (R05578, EC 6.1.1.17). Catalysed by glutamyl-tRNA synthetase: gltX (GY169_06610).
- L-Glutamyl-tRNA(Glu) <=> (S)-4-Amino-5-oxopentanoate. L-Glutamyl-tRNA(Glu) + NADPH + H+ <=> (S)-4-Amino-5-oxopentanoate + tRNA(Glu) + NADP+ (R04109, EC 1.2.1.70). Catalysed by glutamyl-tRNA reductase: hemA (GY169_10495).
- (S)-4-Amino-5-oxopentanoate <=> 5-Aminolevulinate. 5-Aminolevulinate <=> (S)-4-Amino-5-oxopentanoate (R02272, EC 5.4.3.8). Catalysed by glutamate-1-semialdehyde 2,1-aminomutase: hemL (GY169_19210).
- 5-Aminolevulinate <=> Porphobilinogen. 2 5-Aminolevulinate <=> Porphobilinogen + 2 H2O (R00036, EC 4.2.1.24). Catalysed by porphobilinogen synthase: hemB (GY169_18335).
- Porphobilinogen <=> Hydroxymethylbilane. 4 Porphobilinogen + H2O <=> Hydroxymethylbilane + 4 Ammonia (R00084, EC 2.5.1.61). Catalysed by hydroxymethylbilane synthase: hemC (GY169_22530).
- Hydroxymethylbilane <=> Uroporphyrinogen III. Hydroxymethylbilane <=> Uroporphyrinogen III + H2O (R03165, EC 4.2.1.75). Catalysed by uroporphyrinogen-III synthase: hemD (GY169_22535).
- Uroporphyrinogen III <=> Precorrin 2. 2 S-Adenosyl-L-methionine + Uroporphyrinogen III <=> 2 S-Adenosyl-L-homocysteine + Precorrin 2 (R03194, EC 2.1.1.107). Catalysed by uroporphyrin-III C-methyltransferase / precorrin-2 dehydrogenase / sirohydrochlorin ferrochelatase: cobA (GY169_02225); uroporphyrin-III C-methyltransferase: hemX (GY169_22540).
- Precorrin 2 <=> Sirohydrochlorin. Precorrin 2 + NAD+ <=> Sirohydrochlorin + NADH + H+ (R03947, EC 1.3.1.76). Catalysed by uroporphyrin-III C-methyltransferase / precorrin-2 dehydrogenase / sirohydrochlorin ferrochelatase: cobA.
- Isocitrate <=> Glyoxylate. Isocitrate <=> Succinate + Glyoxylate (R00479, EC 4.1.3.1). Catalysed by isocitrate/methylisocitrate lyase: aceA.
- 3-Phospho-D-glycerate <=> 3-Phosphonooxypyruvate. 3-Phospho-D-glycerate + NAD+ <=> 3-Phosphonooxypyruvate + NADH + H+ (R01513, EC 1.1.1.95). Catalysed by D-3-phosphoglycerate dehydrogenase / 2-oxoglutarate reductase: serA (GY169_04210).
- Glycerone phosphate <=> Methylglyoxal. Glycerone phosphate <=> Methylglyoxal + Orthophosphate (R01016, EC 4.2.3.3). Catalysed by methylglyoxal synthase: mgsA (GY169_15485).
- D-Ribose 5-phosphate <=> 5-Phospho-alpha-D-ribose 1-diphosphate. ATP + D-Ribose 5-phosphate <=> AMP + 5-Phospho-alpha-D-ribose 1-diphosphate (R01049, EC 2.7.6.1). Catalysed by ribose-phosphate pyrophosphokinase: prs (GY169_10480).
- L-Serine <=> O-Acetyl-L-serine. L-Serine + Acetyl-CoA <=> O-Acetyl-L-serine + CoA (R00586, EC 2.3.1.30). Catalysed by serine O-acetyltransferase: cysE (GY169_01245).
- Hydrogen sulfide + O-Acetyl-L-serine <=> Acetate + L-Cysteine. O-Acetyl-L-serine + Hydrogen sulfide <=> L-Cysteine + Acetate (R00897, EC 2.5.1.47). Catalysed by cysteine synthase: cysK (GY169_06545).
- L-Serine <=> 5,10-Methylenetetrahydromethanopterin. L-Serine + 5,6,7,8-Tetrahydromethanopterin <=> 5,10-Methylenetetrahydromethanopterin + Glycine + H2O (R09099, EC 2.1.2.1). Catalysed by glycine hydroxymethyltransferase: GY169_05915.
- 2-Phospho-D-glycerate <=> 3-Phospho-D-glycerate (R01518, EC 5.4.2.11, 5.4.2.12). Catalysed by 2,3-bisphosphoglycerate-dependent phosphoglycerate mutase: gpmA (GY169_16605); 2,3-bisphosphoglycerate-independent phosphoglycerate mutase: gpmM (GY169_01220); 2,3-bisphosphoglycerate-dependent phosphoglycerate mutase: gpmB (GY169_20145).
- alpha-D-Glucose 6-phosphate <=> beta-D-Fructose 6-phosphate (R02740, EC 5.3.1.9). Catalysed by glucose-6-phosphate isomerase: pgi.
- 4-Maleylacetoacetate <=> 4-Fumarylacetoacetate (R03181, EC 5.2.1.2). Catalysed by maleylacetoacetate isomerase: maiA (GY169_07975).
- 2,5-Dihydroxybenzoate <=> Maleylpyruvate. 2,5-Dihydroxybenzoate + Oxygen <=> Maleylpyruvate (R02656, EC 1.13.11.4). Catalysed by gentisate 1,2-dioxygenase: gtdA (GY169_07965).
- 3-Fumarylpyruvate <=> Fumarate + Pyruvate. 3-Fumarylpyruvate + H2O <=> Fumarate + Pyruvate (R01085, EC 3.7.1.20). Catalysed by fumarylpyruvate hydrolase: GY169_07970.
- 4-Hydroxybenzoate <=> Phenol. 4-Hydroxybenzoate <=> Phenol + CO2 (R01238, EC 4.1.1.61). Catalysed by vanillate/4-hydroxybenzoate decarboxylase subunit C: GY169_05120; flavin prenyltransferase: GY169_05115, GY169_07045; vanillate/4-hydroxybenzoate decarboxylase subunit D: GY169_05125.
- 3,4-Dihydroxybenzoate <=> 3-Carboxy-cis,cis-muconate. 3,4-Dihydroxybenzoate + Oxygen <=> 3-Carboxy-cis,cis-muconate (R01631, EC 1.13.11.3). Catalysed by protocatechuate 3,4-dioxygenase, alpha subunit: pcaG (GY169_11035); protocatechuate 3,4-dioxygenase, beta subunit: pcaH (GY169_11040).
- Formate <=> CO2. Formate + NAD+ <=> H+ + CO2 + NADH (R00519, EC 1.17.1.9). Catalysed by formate dehydrogenase major subunit: fdnG (GY169_23165); formate dehydrogenase iron-sulfur subunit: fdxH (GY169_23170); formate dehydrogenase subunit gamma: fdoI (GY169_23175).
- 4-Hydroxybenzoate <=> 3,4-Dihydroxybenzoate. 4-Hydroxybenzoate + Oxygen + NADPH + H+ <=> 3,4-Dihydroxybenzoate + NADP+ + H2O (R01298, EC 1.14.13.2). Catalysed by p-hydroxybenzoate 3-monooxygenase: pobA (GY169_20375).
- 3-Hydroxybenzoate <=> 2,5-Dihydroxybenzoate. 3-Hydroxybenzoate + Oxygen + NADH + H+ <=> 2,5-Dihydroxybenzoate + NAD+ + H2O (R02589, EC 1.14.13.24). Catalysed by 3-hydroxybenzoate 6-monooxygenase: GY169_07980.
- S-(Hydroxymethyl)glutathione <=> S-Formylglutathione. S-(Hydroxymethyl)glutathione + NAD+ <=> S-Formylglutathione + NADH + H+ (R06983, EC 1.1.1.284). Catalysed by S-(hydroxymethyl)glutathione dehydrogenase / alcohol dehydrogenase: GY169_11010.
- S-Formylglutathione <=> Formate. S-Formylglutathione + H2O <=> Formate + Glutathione (R00527, EC 3.1.2.12). Catalysed by S-formylglutathione hydrolase: fghA (GY169_07895).
- 3-Hydroxybenzaldehyde <=> 3-Hydroxybenzoate. 3-Hydroxybenzaldehyde + NAD+ + H2O <=> 3-Hydroxybenzoate + NADH + H+ (R07667, EC 1.2.1.28). Catalysed by benzaldehyde dehydrogenase (NAD): GY169_12140.
- 4-Hydroxybenzaldehyde <=> 4-Hydroxybenzoate. 4-Hydroxybenzaldehyde + NAD+ + H2O <=> 4-Hydroxybenzoate + NADH + H+ (R01293, EC 1.2.1.28). Catalysed by benzaldehyde dehydrogenase (NAD): GY169_12140.
- D-Gluconic acid <=> 6-Phospho-D-gluconate. ATP + D-Gluconic acid <=> ADP + 6-Phospho-D-gluconate (R01737, EC 2.7.1.12). Catalysed by gluconokinase: gntK (GY169_01990).
- D-Gluconic acid <=> 2-Keto-D-gluconic acid. D-Gluconic acid + NADP+ <=> 2-Keto-D-gluconic acid + NADPH + H+ (R01739, EC 1.1.1.215). Catalysed by glyoxylate/hydroxypyruvate/2-ketogluconate reductase: ghrB.
- 2-Dehydro-3-deoxy-D-gluconate <=> (4S)-4,6-Dihydroxy-2,5-dioxohexanoate. 2-Dehydro-3-deoxy-D-gluconate + NAD+ <=> (4S)-4,6-Dihydroxy-2,5-dioxohexanoate + NADH + H+ (R01542, EC 1.1.1.127). Catalysed by 2-dehydro-3-deoxy-D-gluconate 5-dehydrogenase: kduD (GY169_04575), kduD (GY169_13915).
- L-Aspartate 4-semialdehyde <=> (2S,4S)-4-Hydroxy-2,3,4,5-tetrahydrodipicolinate. L-Aspartate 4-semialdehyde + Pyruvate <=> (2S,4S)-4-Hydroxy-2,3,4,5-tetrahydrodipicolinate + H2O (R10147, EC 4.3.3.7). Catalysed by 4-hydroxy-tetrahydrodipicolinate synthase: dapA (GY169_06370).
- L-2,4-Diaminobutanoate <=> 1,3-Diaminopropane. L-2,4-Diaminobutanoate <=> 1,3-Diaminopropane + CO2 (R07650, EC 4.1.1.86). Catalysed by L-2,4-diaminobutyrate decarboxylase: GY169_10435.
- 2-Oxohept-3-enedioate <=> 2,4-Dihydroxyhept-2-enedioate. 2-Oxohept-3-enedioate + H2O <=> 2,4-Dihydroxyhept-2-enedioate (R04132, EC 4.2.1.-). Catalysed by 2-oxo-hept-3-ene-1,7-dioate hydratase: hpaH (GY169_18515).
- 3-Hydroxypimeloyl-CoA <=> 3-Oxopimeloyl-CoA. 3-Hydroxypimeloyl-CoA + NAD+ <=> 3-Oxopimeloyl-CoA + NADH + H+ (R05305, EC 1.1.1.35). Catalysed by 3-hydroxyacyl-CoA dehydrogenase / enoyl-CoA hydratase / 3-hydroxybutyryl-CoA epimerase: fadJ; 3-hydroxyacyl-CoA dehydrogenase / enoyl-CoA hydratase / 3-hydroxybutyryl-CoA epimerase / enoyl-CoA isomerase: fadB.
- 3-Oxopimeloyl-CoA <=> Glutaryl-CoA. 3-Oxopimeloyl-CoA + CoA <=> Glutaryl-CoA + Acetyl-CoA (R05586, EC 2.3.1.16). Catalysed by acetyl-CoA acyltransferase: fadI, fadA.
- 5-Hydroxyisourate <=> 5-Hydroxy-2-oxo-4-ureido-2,5-dihydro-1H-imidazole-5-carboxylate. 5-Hydroxyisourate + H2O <=> 5-Hydroxy-2-oxo-4-ureido-2,5-dihydro-1H-imidazole-5-carboxylate (R06601, EC 3.5.2.17). Catalysed by 5-hydroxyisourate hydrolase: uraH (GY169_09525), uraH (GY169_10115).
- 5-Hydroxy-2-oxo-4-ureido-2,5-dihydro-1H-imidazole-5-carboxylate <=> (S)-Allantoin. 5-Hydroxy-2-oxo-4-ureido-2,5-dihydro-1H-imidazole-5-carboxylate <=> (S)-Allantoin + CO2 (R06604, EC 4.1.1.97). Catalysed by 2-oxo-4-hydroxy-4-carboxy-5-ureidoimidazoline decarboxylase: uraD (GY169_10110).
- (S)-Allantoin <=> Allantoate. (S)-Allantoin + H2O <=> Allantoate (R02425, EC 3.5.2.5). Catalysed by allantoinase: puuE (GY169_10140).
- Ammonia <=> L-Glutamine. ATP + L-Glutamate + Ammonia <=> ADP + Orthophosphate + L-Glutamine (R00253, EC 6.3.1.2). Catalysed by glutamine synthetase: glnA (GY169_23225).
- Allantoate <=> (S)-Ureidoglycine. Allantoate + H2O <=> (S)-Ureidoglycine + Ammonia + CO2 (R02423, EC 3.5.3.9). Catalysed by allantoate deiminase: hpxK (GY169_10190).
- (S)-Allantoin <=> (R)(-)-Allantoin (R03925, EC 5.1.99.3). Catalysed by allantoin racemase: hpxA (GY169_10135).
- Urate <=> 5-Hydroxyisourate. Urate + NADH + H+ + Oxygen <=> 5-Hydroxyisourate + NAD+ + H2O (R09514, EC 1.14.13.113). Catalysed by FAD-dependent urate hydroxylase: hpxO (GY169_10100).
- Dimethyl sulfide <=> Dimethyl sulfoxide. Dimethyl sulfide + Menaquinone + H2O <=> Dimethyl sulfoxide + Menaquinol (R09501, EC 1.8.5.3). Catalysed by anaerobic dimethyl sulfoxide reductase subunit A: dmsA (GY169_15790); anaerobic dimethyl sulfoxide reductase subunit B: dmsB (GY169_11250), dmsB (GY169_15785); anaerobic dimethyl sulfoxide reductase subunit C: GY169_15780.
- Acrylic acid <=> Acrylamide. Acrylic acid + Ammonia <=> Acrylamide + H2O (R05551, EC 3.5.1.4). Catalysed by amidase: GY169_09885.
- 3'-Phosphoadenylyl sulfate <=> Adenylyl sulfate. 3'-Phosphoadenylyl sulfate + H2O <=> Adenylyl sulfate + Orthophosphate (R00508, EC 3.1.3.7). Catalysed by 3'(2'), 5'-bisphosphate nucleotidase: cysQ (GY169_21145).
- O-Succinyl-L-homoserine + Hydrogen sulfide <=> L-Homocysteine + Succinate (R01288, EC 2.5.1.48). Catalysed by cystathionine gamma-synthase: metB (GY169_22950).
- 3-Oxoadipate <=> 3-Oxoadipyl-CoA. Succinyl-CoA + 3-Oxoadipate <=> Succinate + 3-Oxoadipyl-CoA (R02990, EC 2.8.3.6). Catalysed by 3-oxoadipate CoA-transferase, alpha subunit: GY169_12190; 3-oxoadipate CoA-transferase, beta subunit: GY169_12185.
- Thiosulfate <=> Sulfite. Thiosulfate + Cyanide ion <=> Sulfite + Thiocyanate (R01931, EC 2.8.1.1). Catalysed by thiosulfate/3-mercaptopyruvate sulfurtransferase: sseA (GY169_06045); thiosulfate sulfurtransferase: glpE (GY169_02040); thiosulfate sulfurtransferase: pspE (GY169_12695).
- Parapyruvate <=> Pyruvate. Parapyruvate <=> 2 Pyruvate (R00008, EC 4.1.3.17). Catalysed by 4-hydroxy-4-methyl-2-oxoglutarate aldolase: GY169_11620.
- Carbamoyl phosphate <=> Ammonia + CO2. ATP + Ammonia + HCO3- <=> ADP + Carbamoyl phosphate + H2O (R00150, EC 2.7.2.2). Catalysed by carbamate kinase: arcC (GY169_11535).
- D-Glucose 1-phosphate <=> UDP-glucose. UTP + D-Glucose 1-phosphate <=> Diphosphate + UDP-glucose (R00289, EC 2.7.7.9). Catalysed by UTP--glucose-1-phosphate uridylyltransferase: galF (GY169_08440), galU (GY169_10615).
- UDP-glucose <=> UDP-glucuronate. UDP-glucose + H2O + 2 NAD+ <=> UDP-glucuronate + 2 NADH + 2 H+ (R00286, EC 1.1.1.22). Catalysed by UDPglucose 6-dehydrogenase: ugd (GY169_08450).
- 4-Carboxy-4-hydroxy-2-oxoadipate <=> Pyruvate + Oxaloacetate. 4-Carboxy-4-hydroxy-2-oxoadipate <=> Oxaloacetate + Pyruvate (R00350, EC 4.1.3.17). Catalysed by 4-hydroxy-4-methyl-2-oxoglutarate aldolase: GY169_11620.
- O-Phospho-L-serine <=> L-Serine. O-Phospho-L-serine + H2O <=> L-Serine + Orthophosphate (R00582, EC 3.1.3.3). Catalysed by phosphoserine phosphatase: serB (GY169_20230).
- (R)-Lactate <=> Pyruvate. (R)-Lactate + NAD+ <=> Pyruvate + NADH + H+ (R00704, EC 1.1.1.28). Catalysed by D-lactate dehydrogenase (quinone): dld (GY169_08045); D-lactate dehydrogenase: GY169_12845.
- Ethanol <=> Acetaldehyde. Ethanol + NADP+ <=> Acetaldehyde + NADPH + H+ (R00746, EC 1.1.1.2). Catalysed by alcohol/geraniol dehydrogenase (NADP+): GY169_20830.
- Ethanol <=> Acetaldehyde. Ethanol + NAD+ <=> Acetaldehyde + NADH + H+ (R00754, EC 1.1.1.1). Catalysed by S-(hydroxymethyl)glutathione dehydrogenase / alcohol dehydrogenase: GY169_11010; acetaldehyde dehydrogenase / alcohol dehydrogenase: adhE; alcohol dehydrogenase, propanol-preferring: adhP (GY169_11755); alcohol dehydrogenase: yiaY (GY169_01330), fucO (GY169_23090).
- D-Fructose 1-phosphate <=> Glycerone phosphate. D-Fructose 1-phosphate <=> Glycerone phosphate + D-Glyceraldehyde (R02568, EC 4.1.2.13). Catalysed by fructose-bisphosphate aldolase, class II: fbaA; fructose-bisphosphate aldolase, class I: fbaB.
- D-Glucose 1-phosphate <=> alpha-D-Glucose. D-Glucose 1-phosphate + H2O <=> alpha-D-Glucose + Orthophosphate (R00947, EC 3.1.3.10). Catalysed by glucose-1-phosphatase: agp (GY169_05005); glucose-1-phosphatase: yihX (GY169_23215).
- alpha-D-Glucose <=> beta-D-Glucose (R01602, EC 5.1.3.3). Catalysed by aldose 1-epimerase: galM (GY169_16600).
- beta-D-Glucose <=> beta-D-Glucose 6-phosphate. ATP + beta-D-Glucose <=> ADP + beta-D-Glucose 6-phosphate (R01600, EC 2.7.1.2). Catalysed by glucokinase: glk (GY169_06685).

This pathway is Microbial metabolism in diverse environments - Kluyvera genomosp. 3.
KEGG pathway kgn01120
